SRR9222232.asm1 (Gibbons-Lab/2021_microbiome_course_data), a genome-scale metabolic model of an organism or community that the file does not name: subsystems with one or two reactions
The model file names no subsystems; reactions are grouped by the subsystem or pathway that their identifiers have in BiGG, VMH, KEGG or MetaCyc, so a group may be only a fragment of its pathway.

1. R Propane 1 2 diol dehydratase
   (R)-Propane-1,2-diol -> H2O + Propanal  (cytosol)
Subsystem: 1 2 Propanediol Catabolism

1. 1,3-propanediol dehydrogenase
   H+ + L-Lactaldehyde + NADPH <-> 1,3-Propanediol + NADP+  (cytosol)
   Genes: k79_18_80
Subsystem: Alternate Carbon

1. Aldehyde dehydrogenase  4 hydroxyphenylacetaldehyde  NAD, EC 1.2.1.53
   4-Hydroxyphenylacetaldehyde + H2O + NAD+ <-> 4-Hydroxyphenylacetate + 2 H+ + NADH  (cytosol)
   Genes: k79_121_63
Subsystem: Aromatic Acid Breakdown

1. 4 hydroxy benzyl alcohol dehydrogenase
   4-Hydroxy-benzyl alcohol + NAD+ <-> 4-Hydroxybenzaldehyde + H+ + NADH  (cytosol)
Subsystem: Cofactor and Prosthetic Group Biosynthesis, Thiamine Metabolism

1. Phosphoacetylglucosamine mutase, EC 5.4.2.3
   N-Acetyl-D-glucosamine 6-phosphate <-> N-Acetyl-D-glucosamine 1-phosphate  (cytosol)
   Genes: k79_111_66
Subsystem: Aminosugars metabolism

1. Acyl-CoA dehydrogenase (octanoyl-CoA), EC 1.3.99.3
   NAD+ + Octanoyl-CoA (n-C8:0CoA) <-> H+ + NADH + Trans-Oct-2-enoyl-CoA  (cytosol)
2. Fatty acid  CoA ligase  tetradecanoate
   ATP + CoA + Tetradecanoate (n-C14:0) -> AMP + Diphosphate + Tetradecanoyl-CoA (n-C14:0CoA)  (cytosol)
   Genes: k79_46_1
Subsystem: Fatty Acid Degradation

1. Acid phosphatase (FMN), EC 3.1.3.102, 3.1.3.2
   FMN C17H19N4O9P + H2O -> Phosphate + Riboflavin C17H20N4O6  (cytosol)
   Genes: k79_119_53 or k79_133_51 or k79_140_44
2. Diaminohydroxyphosphoribosylaminopyrimidine deaminase
   2 5 Diamino 6 hydroxy 4 5 phosphoribosylamino pyrimidine + H2O + H+ -> 5-Amino-6-(5'-phosphoribosylamino)uracil + Ammonium  (cytosol)
   Genes: k79_44_8
Subsystem: Riboflavin metabolism

1. MNXR85327, EC 3.5.1.90
   Adenosyl cobinamide + H2O <-> Adenosyl-cobyric acid + 1-Aminopropan-2-ol  (cytosol)
Subsystem: Vitamins & Cofactor Biosynthesis

1. 2 aminoethylphosphonate pyruvate transaminase, EC 2.6.1.37
   2-Aminoethylphosphonate + Pyruvate -> Phosphonoacetaldehyde + L-Alanine + H+  (cytosol)
Subsystem: aminophosphonate metabolism

1. 4 amino 5 hydroxymethyl 2 methylpyrimidine synthetase
   5-amino-1-(5-phospho-D-ribosyl)imidazole + H2O -> 4-Amino-5-hydroxymethyl-2-methylpyrimidine + Glycolaldehyde + 0.5 O2 + Phosphate  (cytosol)
   Genes: k79_93_80
Subsystem: Coenzymes and prosthetic groups

1. Phosphoribosylaminoimidazole carboxylase, EC 4.1.1.21
   5-amino-1-(5-phospho-D-ribosyl)imidazole + CO2 <-> 5-amino-1-(5-phospho-D-ribosyl)imidazole-4-carboxylate + H+  (cytosol)
   Genes: k79_60_65 or k79_60_66 or (k79_60_65 and k79_60_66)
Subsystem: IMP Biosynthesis

1. Branched-chain-amino-acid transaminase
   (S)-3-Methyl-2-oxopentanoate + L-Glutamate <-> 2-Oxoglutarate + L-Isoleucine  (cytosol)
   Genes: k79_58_54
2. D-alanine transaminase, EC 2.6.1.21
   2-Oxoglutarate + D-Alanine <-> D-Glutamate + Pyruvate  (cytosol)
   Genes: k79_115_47
Subsystem: Stickland Reaction

1. Alcohol dehydrogenase  glycerol  NADP, EC 1.1.1.2, 1.1.1.21, 1.1.1.372, 1.1.1.72
   D-Glyceraldehyde + H+ + NADPH <-> Glycerol + NADP+  (cytosol)
   Genes: k79_140_67 or k79_57_17 or k79_70_102 or k79_76_32
2. D-Glyceraldehyde dehydrogenase, EC 1.2.1.3
   D-Glyceraldehyde + H2O + NAD+ -> (R)-Glycerate + 2 H+ + NADH  (cytosol)
   Genes: k79_121_63
Subsystem: Glycerolipid metabolism

1. Aldehyde dehydrogenase (indole-3-acetaldehyde, NAD), EC 1.2.1.3
   H2O + Indole 3 acetaldehyde + NAD+ -> 2 H+ + Indole 3 acetate + NADH  (cytosol)
   Genes: k79_121_63
2. Tryptophan transaminase, EC 2.6.1.27
   2-Oxoglutarate + L-Tryptophan <-> L-Glutamate + Indolepyruvate  (cytosol)
   Genes: k79_133_54 or k79_83_20 or k79_95_50
Subsystem: Tryptophan metabolism

1. ALDH_1
   H2O + (S)-Methylmalonate semialdehyde + NAD+ <-> 2 H+ + Methylmalonate + NADH  (cytosol)
Subsystem: Lysine degradation

1. AMMQLT8_2
   2-Demethylmenaquinol 8 + S-Adenosyl-L-methionine -> S-Adenosyl-L-homocysteine + 3 H+ + Menaquinone 8  (cytosol)
2. R05611
   All-trans-Heptaprenyl diphosphate + Isopentenyl diphosphate -> All-trans-Octaprenyl diphosphate + Diphosphate  (cytosol)
   Genes: k79_60_40 or k79_93_77
Subsystem: Ubiquinone and other terpenoid-quinone biosynthesis

1. ATP:pantetheine-4'-phosphate adenylyltransferase, EC 2.7.7.3
   ATP + H+ + Pantetheine 4'-phosphate -> Dephospho-CoA + Diphosphate  (cytosol)
   Genes: k79_121_77
Subsystem: Cofactor and Prosthetic Group Biosynthesis, Pantothenate and CoA Biosynthesis

1. Arabinose reductase, EC 1.1.1.2, 1.1.1.21
   L-Arabinose + H+ + NADPH -> L Arabinitol + NADP+  (cytosol)
   Genes: k79_57_20 or k79_70_102
Subsystem: Pentose and glucuronate interconversions

1. Arginase, EC 3.5.3.1
   L-Arginine + H2O -> Ornithine + Urea  (cytosol)
   Genes: k79_124_71
Subsystem: Urea cycle/amino group metabolism

1. Beta ureidopropionase
   3-Ureidoisobutyrate + H2O + 2 H+ -> L-3-Amino-isobutanoate + CO2 + Ammonium  (cytosol)
Subsystem: Alternate Carbon and Nitrogen source, Nucleotide Metabolism

1. Catalase, EC 1.11.1.21, 1.11.1.6
   2 Hydrogen peroxide -> 2 H2O + O2  (cytosol)
   Genes: k79_84_11
2. Superoxide dismutase, EC 1.15.1.1
   2 H+ + 2 Superoxide anion -> Hydrogen peroxide + O2  (cytosol)
   Genes: k79_24_38
Subsystem: ROS Detoxification

1. Choline dehydrogenase  FAD dependent, EC 1.1.99.1
   Choline + FAD -> Betaine aldehyde + FADH2  (cytosol)
   Genes: k79_140_67
Subsystem: Other function

1. MNXR26399
   Carbon monoxide + 2 Oxidized ferredoxin + H2O <-> CO2 + 2 Reduced ferredoxin + 2 H+  (cytosol)
Subsystem: Carbon metabolism

1. Dihydrofolate reductase (NAD+), EC 1.5.1.3
   7,8-Dihydrofolate + H+ + NADH -> NAD+ + 5,6,7,8-Tetrahydrofolate  (cytosol)
   Genes: k79_86_53 or k79_86_54
2. FGFT_1
   N1-(5-Phospho-D-ribosyl)glycinamide + H2O + 5,10-Methenyltetrahydrofolate -> N2-Formyl-N1-(5-phospho-D-ribosyl)glycinamide + 2 H+ + 5,6,7,8-Tetrahydrofolate  (cytosol)
   Genes: k79_60_71
Subsystem: One carbon pool by folate

1. Dihydoorotic acid dehydrogenase, EC 1.3.1.14
   NADH + Orotate + H+ -> (S)-Dihydroorotate + NAD+  (cytosol)
   Genes: k79_65_30
Subsystem: Pyrimidine Biosynthesis

1. Enolase-phosphatase E1, EC 3.1.3.77
   2,3-diketo-5-methylthio-1-phosphopentane + H2O -> 1,2-Dihydroxy-5-(methylthio)pent-1-en-3-one + Phosphate  (cytosol)
Subsystem: Methionine Salvage

1. Formate dehydrogenase, EC 1.2.1.2
   Formate + NAD+ -> CO2 + NADH  (cytosol)
   Genes: k79_18_86 or k79_57_10 or k79_76_103 or k79_86_7
Subsystem: Methane metabolism

1. FMN dependent monooxygenase  hexanesulfonate
   Flavin mononucleotide reduced C17H21N4O9P + Hexanesulfonate + O2 -> FMN C17H19N4O9P + H2O + H+ + Hexanal + Sulfite  (cytosol)
2. FMN dependent monooxygenase  taurine
   Flavin mononucleotide reduced C17H21N4O9P + O2 + Taurine -> Aminoacetaldehyde C2H5NO + FMN C17H19N4O9P + H2O + H+ + Sulfite  (cytosol)
Subsystem: Phosphate and sulfur

1. Farnesyltranstransferase, EC 2.5.1.29
   Farnesyl diphosphate + Isopentenyl diphosphate -> Geranylgeranyl diphosphate + Diphosphate  (cytosol)
   Genes: k79_17_91 or k79_4_19 or k79_60_40 or k79_93_77
Subsystem: Cholesterol metabolism

1. Glucan hydrolysis by beta-1,4- and beta-1,3 glucosidase
   Beta-1,3/1,4-glucan (Barley, n=4, Glc beta1->3,4 Glc) + 3 H2O -> 4 D-Glucose  (cytosol)
   Genes: k79_111_146
2. Glucan hydrolysis by beta-1,4- and beta-1,3 glucosidase
   Beta-1,3/1,4-glucan (Barley, n=6, Glc beta1->3,4 Glc) + 5 H2O -> 6 D-Glucose  (cytosol)
   Genes: k79_111_146
Subsystem: Glucan Metabolism

1. Glycerate kinase, EC 2.7.1.31
   ATP + (R)-Glycerate -> 3-Phospho-D-glycerate + ADP + H+  (cytosol)
   Genes: k79_13_11
2. Glycolate dehydrogenase (NAD), EC 1.1.1.26, 1.1.1.29, 1.1.1.79
   Glyoxylate + H+ + NADH -> Glycolate + NAD+  (cytosol)
   Genes: k79_93_69
Subsystem: Glyoxylate Metabolism

1. Glutathione peroxidase, EC 1.11.1.9
   2 Reduced glutathione + Hydrogen peroxide -> Oxidized glutathione + 2 H2O  (extracellular space)
   Genes: k79_13_36
2. Glutathione peridoxase, EC 1.11.1.9
   2 Reduced glutathione + Hydrogen peroxide -> Oxidized glutathione + 2 H2O  (cytosol)
   Genes: k79_13_36 or k79_15_40 or k79_46_1
Subsystem: Glutathione metabolism

1. Bidirectional [NiFe] Hydrogenase, EC 1.12.1.3, 1.12.1.5
   H+ + NADPH <-> Hydrogen + NADP+  (cytosol)
   Genes: k79_76_102 and k79_76_103 and k79_76_111
Subsystem: Hydrogen production

1. 3 hydroxyacyl CoA dehydrogenase
   3-Hydroxy-2-methylpropanoate + NAD+ -> H+ + S Methylmalonate semialdehyde + NADH  (cytosol)
2. B-ketoacyl synthetase (n-C14:0), EC 2.3.1.41
   Acetyl-CoA + 17 H+ + 6 Malonyl CoA + 12 NADPH -> 6 CO2 + 7 CoA + 5 H2O + 12 NADP+ + Tetradecanoate (n-C14:0)  (cytosol)
   Genes: (k79_111_223 and k79_111_225 and k79_111_226 and k79_111_227) or (k79_111_223 and k79_111_225 and k79_111_226 and k79_111_227 and k79_111_228)
Subsystem: Lipids

1. Hydroxylamine reductase, EC 1.7.1.10, 1.7.99.1
   2 H+ + Hydroxylamine + NADH <-> H2O + NAD+ + Ammonium  (cytosol)
   Genes: k79_4_39
2. NTRARz
   Nitrate + Reduced thioredoxin -> H2O + Nitrite + Oxidized thioredoxin  (cytosol)
   Genes: k79_46_1
Subsystem: Nitrite metabolism

1. Trans-hexaprenyltranstransferase, EC 2.5.1.-
   All trans Hexaprenyl diphosphate + Isopentenyl diphosphate -> All-trans-Heptaprenyl diphosphate + Diphosphate  (cytosol)
   Genes: k79_60_40 or k79_93_77
Subsystem: Teichoic acid biosynthesis

1. 3-Mercaptopyruvate:Cyanide Sulfurtransferase
   Mercaptopyruvate + Sulfite -> Pyruvate + Thiosulfate  (cytosol)
Subsystem: Sulfite metabolism

1. Isocitrate dehydrogenase (NAD), EC 1.1.1.286, 1.1.1.41
   Isocitrate + NAD+ <-> 2-Oxoglutarate + CO2 + NADH  (cytosol)
   Genes: k79_95_70
Subsystem: Citrate cycle (TCA cycle)

1. B-ketoacyl synthetase (palmitate, n-C16:0), EC 2.3.1.41, 2.3.1.85
   Acetyl-CoA + 20 H+ + 7 Malonyl CoA + 14 NADPH -> 7 CO2 + 8 CoA + 6 H2O + Hexadecanoate (n-C16:0) + 14 NADP+  (cytosol)
   Genes: (k79_111_223 and k79_111_227) or (k79_111_225 and k79_111_226 and k79_111_227) or (k79_111_223 and k79_111_225 and k79_111_226 and k79_111_227 and k79_111_228)
Subsystem: Fatty acid elongation

1. Laminaribiase
   H2O + Laminaribiose -> 2 D-Glucose  (cytosol)
   Genes: k79_111_146
Subsystem: Laminarine Metabolism

1. Mehler reaction, EC 1.6.3.2
   H+ + NADPH + 0.5 O2 -> H2O + NADP+  (cytosol)
   Genes: k79_86_5
Subsystem: Photosynthesis

1. (S)-Methylmalonate semialdehyde:NAD+ oxidoreductase (CoA-propanoylating), EC 1.2.1.27
   CoA + (S)-Methylmalonate semialdehyde + NAD+ -> CO2 + NADH + Propanoyl-CoA  (cytosol)
Subsystem: Propanoate metabolism

1. NAPRTase (rev), EC 2.4.2.11
   H+ + Nicotinate + 5-Phospho-alpha-D-ribose 1-diphosphate <-> Nicotinate D-ribonucleotide + Diphosphate  (cytosol)
   Genes: k79_25_55
2. L-aspartate oxidase, EC 1.4.1.21
   L-Aspartate + NAD+ -> 2 H+ + Iminoaspartate + NADH  (cytosol)
Subsystem: Nicotinate and nicotinamide metabolism

1. Nitrite transport, extracellular
   Nitrite [cytosol] <-> Nitrite [extracellular space]
   Genes: k79_65_18 or k79_86_103
2. Cation Diffusion Facilitator (Cdf) Tcdb:2.A.4.2.3
   Zinc [extracellular space] -> Zinc [cytosol]
   Genes: k79_111_148 or k79_121_62 or k79_18_79 or k79_70_70
Subsystem: Channel-type facilitator

1. Nalpha-(beta-alanyl)-L-histidine hydrolase IR
   L-Carnosine + H2O -> Beta-Alanine + L-Histidine  (cytosol)
   Genes: k79_25_52
Subsystem: beta-Alanine metabolism

1. NDH 1
   3 H+ [cytosol] + Menaquinone 6 [cytosol] + NADPH [cytosol] -> 2 H+ [extracellular space] + Menaquinol 6 [cytosol] + NADP+ [cytosol]
   Genes: k79_76_102
Subsystem: Respiratory chain

1. Ammomnium proton dissociation
   H+ + Ammonia <-> Ammonium  (cytosol)
   Genes: none (spontaneous)
Subsystem: Other

1. Nucleoside-triphosphatase (ATP), EC 3.6.1.15, 3.6.1.3, 3.6.1.5, 3.6.1.8, 3.6.3.1, 3.6.3.10, 3.6.3.11, 3.6.3.12, 3.6.3.14, 3.6.3.15, 3.6.3.16, 3.6.3.17, 3.6.3.18, 3.6.3.19, 3.6.3.2, 3.6.3.20, 3.6.3.21, 3.6.3.22, 3.6.3.23, 3.6.3.24, 3.6.3.25, 3.6.3.26, 3.6.3.27, 3.6.3.28, 3.6.3.29, 3.6.3.3, 3.6.3.30, 3.6.3.31, 3.6.3.32, 3.6.3.33, 3.6.3.34, 3.6.3.35, 3.6.3.36, 3.6.3.37, 3.6.3.38, 3.6.3.39, 3.6.3.4, 3.6.3.40, 3.6.3.41, 3.6.3.42, 3.6.3.43, 3.6.3.44, 3.6.3.46, 3.6.3.47, 3.6.3.48, 3.6.3.49, 3.6.3.5, 3.6.3.50, 3.6.3.51, 3.6.3.52, 3.6.3.53, 3.6.3.54, 3.6.3.6, 3.6.3.7, 3.6.3.8, 3.6.3.9, 3.6.4.1, 3.6.4.10, 3.6.4.11, 3.6.4.12, 3.6.4.13, 3.6.4.2, 3.6.4.3, 3.6.4.4, 3.6.4.5, 3.6.4.6, 3.6.4.7, 3.6.4.8, 3.6.4.9
   ATP + H2O -> ADP + H+ + Phosphate  (cytosol)
   Genes: k79_118_6 or k79_121_5
2. ATP maintenance requirement, EC 3.6.1.15, 3.6.1.3, 3.6.1.5
   ATP + H2O -> ADP + H+ + Phosphate  (cytosol)
Subsystem: Biomass and maintenance functions

1. Ornithine transport via ABC system, EC 3.6.3.21
   ATP [cytosol] + H2O [cytosol] + Ornithine [extracellular space] -> ADP [cytosol] + H+ [cytosol] + Ornithine [cytosol] + Phosphate [cytosol]
   Genes: k79_136_50
Subsystem: ORN transport

1. P52O
   2-Oxoglutarate + Pyridoxamine 5'-phosphate -> D-Glutamate + Pyridoxal 5'-phosphate  (cytosol)
2. Pyridoxine:NADP+ 4-oxidoreductase, EC 1.1.1.65
   H+ + NADPH + Pyridoxal -> NADP+ + Pyridoxine  (cytosol)
   Genes: k79_57_17
Subsystem: Vitamin B6 metabolism

1. PC2DHG
   Dihydrosirohydrochlorin + NADP+ -> H+ + NADPH + Sirohydrochlorin  (cytosol)
   Genes: k79_77_5
Subsystem: Porphyrin and chlorophyll metabolism

1. Pyruvate dehydrogenase (lipoamide), EC 1.2.4.1
   H+ + Lipoamide + Pyruvate -> S-Acetyldihydrolipoamide + CO2  (cytosol)
2. Pyruvate dehydrogenase (dihydrolipoamide) reversible, EC 2.3.1.12, 2.3.1.168
   S-Acetyldihydrolipoamide + CoA <-> Acetyl-CoA + Dihydrolipoamide  (cytosol)
Subsystem: Gluconeogenesis

1. L-Phenylalanine carboxy-lyase, EC 4.1.1.28, 4.1.1.53
   H+ + L-Phenylalanine -> CO2 + Phenethylamine  (cytosol)
   Genes: k79_124_68
2. Phenethylamine oxidase, EC 1.4.3.21, 1.4.3.22, 1.4.3.4, 1.4.3.6
   H2O + O2 + Phenethylamine -> Hydrogen peroxide + Ammonium + Phenylacetaldehyde  (cytosol)
Subsystem: Phenylalanine metabolism

1. Phenethylamine pqq  oxidoreductase  deaminating
   H2O + Phenethylamine + Pyrroloquinoline-quinone -> Ammonium + Phenylacetaldehyde + Reduced pyrroloquinoline-quinone  (periplasm)
Subsystem: Aromatic Compounds Degradation, Phenylacetyl CoA Catabolom

1. L Phenylalanine tetrahydrobiopterinoxygen oxidoreductase  Tetrahydromonapterin
   O2 + L-Phenylalanine + Tetrahydromonapterin -> Dihydromonapterin + H2O + L-Tyrosine  (cytosol)
Subsystem: Aromatic Compounds Degradation, Homogentisate pathway

1. PHHL2
   Phosphonoacetaldehyde + H2O + H+ + NAD+ -> NADH + Phosphonoacetate  (cytosol)
   Genes: k79_121_63
2. PHHL
   H2O + Phosphonoacetate <-> Acetate + 3 H+ + Phosphate  (cytosol)
   Genes: k79_117_11
Subsystem: Phosphonate and phosphate metabolism

1. Polyphosphate utilization  GDP dependent
   47 GDP + Polyphosphate 50 -> 47 GTP + Inorganic triphosphate  (cytosol)
   Genes: k79_140_34
2. Polyphosphate kinase  PolyP synthesis
   47 ATP + Inorganic triphosphate <-> 47 ADP + Polyphosphate 50  (cytosol)
   Genes: k79_140_34
Subsystem: Inorganic polyphosphates metabolism

1. 4'-Phosphopantothenate:L-cysteine ligase, EC 6.3.2.5
   D-4'-Phosphopantothenate + ATP + L-Cysteine -> N-((R)-4-Phosphopantothenoyl)-L-cysteine + AMP + H+ + Diphosphate  (cytosol)
   Genes: k79_83_10
Subsystem: CoA Biosynthesis

1. Pseudouridylate synthase
   Alpha-D-Ribose 5-phosphate + Uracil -> H2O + Pseudouridine 5 phosphate  (cytosol)
   Genes: k79_103_11 or k79_118_16
Subsystem: Translation

1. Raffinose hydrolyzing enzyme, EC 3.2.1.26
   H2O + Raffinose -> D-Fructose + Melibiose  (cytosol)
   Genes: k79_115_48 or k79_120_17 or k79_33_4
Subsystem: Raffinose Metabolism

1. Raffinose hydrolase, EC 3.2.1.26
   H2O + Raffinose -> D-Fructose + Melibiose  (periplasm)
   Genes: k79_33_4
Subsystem: Alternate Carbon source

1. Sucrose-phosphate phosphatase, EC 3.1.3.24
   H2O + Sucrose 6-phosphate -> Phosphate + Sucrose  (cytosol)
   Genes: k79_60_39
Subsystem: Glycogen and sucrose metabolism

1. Succinate:fumarate antiporter
   Fumarate [extracellular space] + Succinate [cytosol] <-> Fumarate [cytosol] + Succinate [extracellular space]
Subsystem: FUM transport

1. THZSN
   L-Cysteine + 1-deoxy-D-xylulose + L-Tyrosine -> 4-Hydroxy-benzyl alcohol + 4-Methyl-5-(2-hydroxyethyl)-thiazole + CO2 + H2O + 2 H+ + Ammonium + Pyruvate  (cytosol)
   Genes: k79_86_66
Subsystem: Thiamin Biosynthesis

1. UDP-N-acetyl-D-glucosamine 2-epimerase (Hydrolysis), EC 3.2.1.183, 5.1.3.14, 5.1.3.7
   H2O + UDP-N-acetyl-D-glucosamine <-> N-Acetyl-D-mannosamine + H+ + UDP  (cytosol)
   Genes: k79_18_108 or k79_93_24
2. UDP-N-acetylglucosamine 4-epimerase, EC 5.1.3.2, 5.1.3.7
   UDP-N-acetyl-D-glucosamine <-> UDP-N-acetyl-D-galactosamine  (cytosol)
   Genes: k79_18_108 or k79_58_48
Subsystem: Aminosugar metabolism

1. UAGHD
   H+ + NADH + UDP-N-acetyl-3-O-(1-carboxyvinyl)-D-glucosamine -> NAD+ + UDP-N-acetylmuramate  (cytosol)
   Genes: k79_4_68
Subsystem: Amino sugar and nucleotide sugar metabolism

1. UDP-N-acetylglucosamine-N-acetylmuramyl-(pentapeptide)pyrophosphoryl-undecaprenol N-acetylglucosamine transferase, EC 2.4.1.227
   Undecaprenyl-diphospho-N-acetylmuramoyl-L-alanyl-gamma-D-glutamyl-L-lysyl-D-alanyl-D-alanine + UDP-N-acetyl-D-glucosamine -> H+ + Undecaprenyl-diphospho-N-acetylmuramoyl-(N-acetylglucosamine)-L-alanyl-gamma-D-glutamyl-L-lysyl-D-alanyl-D-alanine + UDP  (cytosol)
   Genes: k79_4_67
Subsystem: Peptidoglycan Metabolism